# Cardiolipin Biosynthesis CL(16:1(9Z)/18:2(9Z,12Z)/22:6(4Z,7Z,10Z,13Z,16Z,19Z)/20:4(5Z,8Z,11Z,14Z)) (SMP0210391)

Organism: Homo sapiens
Category: Metabolic

## Description
Cardiolipin (CL) is an important component of the inner mitochondrial membrane where it constitutes about 20% of the total lipid composition. It is essential for the optimal function of numerous enzymes that are involved in mitochondrial energy metabolism (Wikipedia). Cardiolipin biosynthesis occurs mainly in the mitochondria, but there also exists an alternative synthesis route for CDP-diacylglycerol that takes place in the endoplasmic reticulum. This second route may supplement this pathway. All membrane-localized enzymes are coloured dark green in the image. First, dihydroxyacetone phosphate (or glycerone phosphate) from glycolysis is used by the cytosolic enzyme glycerol-3-phosphate dehydrogenase [NAD(+)] to synthesize sn-glycerol 3-phosphate. Second, the mitochondrial outer membrane enzyme glycerol-3-phosphate acyltransferase esterifies an acyl-group to the sn-1 position of sn-glycerol 3-phosphate to form 1-acyl-sn-glycerol 3-phosphate (lysophosphatidic acid or LPA). Third, the enzyme 1-acyl-sn-glycerol-3-phosphate acyltransferase converts LPA into phosphatidic acid (PA or 1,2-diacyl-sn-glycerol 3-phosphate) by esterifying an acyl-group to the sn-2 position of the glycerol backbone. PA is then transferred to the inner mitochondrial membrane to continue cardiolipin synthesis. Fourth, magnesium-dependent phosphatidate cytidylyltransferase catalyzes the conversion of PA into CDP-diacylglycerol. Fifth, CDP-diacylglycerol--glycerol-3-phosphate 3-phosphatidyltransferase synthesizes phosphatidylglycerophosphate (PGP). Sixth, phosphatidylglycerophosphatase and protein-tyrosine phosphatase dephosphorylates PGP to form phosphatidylglycerol (PG). Last, cardiolipin synthase catalyzes the synthesis of cardiolipin by transferring a phosphatidyl group from a second CDP-diacylglycerol to PG. It requires a divalent metal cation cofactor.

## Proteins
Glycerol-3-phosphate dehydrogenase [NAD(+)], cytoplasmic (GPD1, P21695); 1-Acyl-sn-glycerol-3-phosphate acyltransferase epsilon (AGPAT5, Q9NUQ2); Phosphatidate cytidylyltransferase 2 (CDS2, O95674); CDP-diacylglycerol--glycerol-3-phosphate 3-phosphatidyltransferase, mitochondrial (PGS1, Q32NB8); Phosphatidylglycerophosphatase and protein-tyrosine phosphatase 1 (PTPMT1, Q8WUK0); Cardiolipin synthase (CRLS1, Q9UJA2); Glycerol-3-phosphate acyltransferase

## Genes in the diagram
GPAM

## Metabolites
CDP-DG(16:1(9Z)/18:2(9Z,12Z)); CDP-DG(22:6(4Z,7Z,10Z,13Z,16Z,19Z)/20:4(5Z,8Z,11Z,14Z)); Coenzyme A; Cytidine monophosphate; Cytidine triphosphate; Dihydroxyacetone phosphate; Glycerol 3-phosphate; Hydrogen Ion; Linoleoyl-CoA; LysoPA(16:1(9Z)/0:0); NAD; NADH; PA(16:1(9Z)/18:2(9Z,12Z)); PG(16:0/16:0); PGP(16:1(9Z)/18:2(9Z,12Z)); Phosphate; Pyrophosphate; Water

## Reactions among these elements
1. Dihydroxyacetone phosphate + NADH => Glycerol 3-phosphate + NAD; enzyme: Glycerol-3-phosphate dehydrogenase [NAD(+)], cytoplasmic (GPD1)
2. LysoPA(16:1(9Z)/0:0) + Linoleoyl-CoA => PA(16:1(9Z)/18:2(9Z,12Z)) + Coenzyme A; enzyme: 1-Acyl-sn-glycerol-3-phosphate acyltransferase epsilon (AGPAT5)
3. Cytidine triphosphate + PA(16:1(9Z)/18:2(9Z,12Z)) => Pyrophosphate + CDP-DG(16:1(9Z)/18:2(9Z,12Z)); enzyme: Phosphatidate cytidylyltransferase 2 (CDS2)
4. CDP-DG(16:1(9Z)/18:2(9Z,12Z)) + Glycerol 3-phosphate => PGP(16:1(9Z)/18:2(9Z,12Z)) + Cytidine monophosphate; enzyme: CDP-diacylglycerol--glycerol-3-phosphate 3-phosphatidyltransferase, mitochondrial (PGS1)

## References
PMID 16678169, PMID 21173190, PMID 22409430, PMID 18238778, PMID 24549054, PMID 7772607, PMID 14702039, PMID 17974005